# Fructose and mannose metabolism - Lactiplantibacillus plantarum ST-III
KEGG pathway lps00051
Organism: Lactiplantibacillus plantarum ST-III (Prokaryotes > Bacteria > Bacilli > Lactiplantibacillus)
Genes are placed on KEGG's reference pathway by orthology. The organism may not use every step.
Class: Metabolism > Carbohydrate metabolism

Reactions
* D-Fructose 6-phosphate <=> D-Mannose 6-phosphate. D-Mannose 6-phosphate <=> D-Fructose 6-phosphate (R00772, EC 5.3.1.8). Catalysed by mannose-6-phosphate isomerase: pmi (LPST_C1982).
* D-Fructose => D-Fructose 6-phosphate. ATP + D-Fructose <=> ADP + D-Fructose 6-phosphate (R00760, EC 2.7.1.4). Catalysed by fructokinase: sacK1 (LPST_C0151), sacK2 (LPST_C2661), sacK2 (LPST_C2968).
* D-Fructose 6-phosphate => D-Fructose 1,6-bisphosphate. ATP + D-Fructose 6-phosphate <=> ADP + D-Fructose 1,6-bisphosphate (R00756, EC 2.7.1.11). Catalysed by 6-phosphofructokinase 1: pfkA (LPST_C1524).
* D-Fructose 1,6-bisphosphate <=> D-Glyceraldehyde 3-phosphate. D-Fructose 1,6-bisphosphate <=> Glycerone phosphate + D-Glyceraldehyde 3-phosphate (R01068, EC 4.1.2.13). Catalysed by fructose-bisphosphate aldolase, class II: fba (LPST_C0275).
* D-Glyceraldehyde 3-phosphate <=> Glycerone phosphate (R01015, EC 5.3.1.1). Catalysed by triosephosphate isomerase (TIM): tpiA (LPST_C0616).
* D-Fructose 1-phosphate <=> Glycerone phosphate + D-Glyceraldehyde (R02568, EC 4.1.2.13). Catalysed by fructose-bisphosphate aldolase, class II: fba.
* D-Fructose 1-phosphate => D-Fructose 1,6-bisphosphate. ATP + D-Fructose 1-phosphate <=> ADP + D-Fructose 1,6-bisphosphate (R13203, EC 2.7.1.56). Catalysed by 1-phosphofructokinase: fruK (LPST_C1728).
* D-Fructose => D-Fructose 1-phosphate. Protein N(pi)-phospho-L-histidine + D-Fructose <=> Protein histidine + D-Fructose 1-phosphate (R03232, EC 2.7.1.202). Catalysed by fructose PTS system EIIA component: LPST_C2665; fructose PTS system EIIB component: LPST_C0490, LPST_C2664; fructose PTS system EIIBC or EIIC component: LPST_C1729, LPST_C2663.
* D-Mannose => D-Mannose 6-phosphate. Protein N(pi)-phospho-L-histidine + D-Mannose <=> Protein histidine + D-Mannose 6-phosphate (R02630, EC 2.7.1.191). Catalysed by mannose PTS system EIIA component: LPST_C0489; mannose PTS system EIIAB component: LPST_C0484; mannose PTS system EIIC component: pts9C (LPST_C0485), pts (LPST_C1939); mannose PTS system EIID component: pts9D (LPST_C0486), LPST_C1938.
* L-Rhamnulose => L-Rhamnulose 1-phosphate. ATP + L-Rhamnulose <=> ADP + L-Rhamnulose 1-phosphate (R03014, EC 2.7.1.5). Catalysed by rhamnulokinase: rhaB (LPST_C2940).
* L-Rhamnulose 1-phosphate => (S)-Lactaldehyde + Glycerone phosphate. L-Rhamnulose 1-phosphate <=> Glycerone phosphate + (S)-Lactaldehyde (R02263, EC 4.1.2.19). Catalysed by rhamnulose-1-phosphate aldolase: rhaD (LPST_C2936).
* D-Sorbitol <=> D-Fructose. D-Sorbitol + NAD+ <=> D-Fructose + NADH + H+ (R00875, EC 1.1.1.14). Catalysed by L-iditol 2-dehydrogenase: gutB (LPST_C2895).
* D-Sorbitol => Sorbitol 6-phosphate. Protein N(pi)-phospho-L-histidine + D-Sorbitol <=> Protein histidine + Sorbitol 6-phosphate (R05820, EC 2.7.1.198). Catalysed by glucitol/sorbitol PTS system EIIA component: LPST_C1833, LPST_C2982; glucitol/sorbitol PTS system EIIB component: LPST_C2983; glucitol/sorbitol PTS system EIIC component: LPST_C2984.
* Sorbitol 6-phosphate <=> D-Fructose 6-phosphate. Sorbitol 6-phosphate + NAD+ <=> D-Fructose 6-phosphate + NADH + H+ (R07133, EC 1.1.1.140). Catalysed by sorbitol-6-phosphate 2-dehydrogenase: srlD2 (LPST_C2987).
* D-Mannitol 1-phosphate <=> D-Fructose 6-phosphate. D-Mannitol 1-phosphate + NAD+ <=> D-Fructose 6-phosphate + NADH + H+ (R00758, EC 1.1.1.17). Catalysed by mannitol-1-phosphate 5-dehydrogenase: mtlD (LPST_C0190).
* Mannitol => D-Mannitol 1-phosphate. Protein N(pi)-phospho-L-histidine + Mannitol <=> Protein histidine + D-Mannitol 1-phosphate (R02704, EC 2.7.1.197). Catalysed by mannitol PTS system EIIA component: pts2A (LPST_C0189); mannitol PTS system EIICBA or EIICB component: LPST_C0187.
